# Butanoate metabolism - Corynebacterium pseudotuberculosis P54B96
KEGG pathway cpp00650
Organism: Corynebacterium pseudotuberculosis P54B96 (Prokaryotes > Bacteria > Actinomycetota > Corynebacterium)
The steps and any description are KEGG's general ones. This genome's genes are matched to them by orthology.
Class: Metabolism > Carbohydrate metabolism

Reactions:
Succinate semialdehyde => Succinate. Succinate semialdehyde + NAD+ + H2O <=> Succinate + NADH + H+ (R00713, EC 1.2.1.16). Catalysed by succinate-semialdehyde dehydrogenase / glutarate-semialdehyde dehydrogenase: gabD (CpP54B96_0651), CpP54B96_1964.
Succinate semialdehyde => Succinate. Succinate semialdehyde + NADP+ + H2O <=> Succinate + NADPH + H+ (R00714, EC 1.2.1.16, 1.2.1.79). Catalysed by succinate-semialdehyde dehydrogenase / glutarate-semialdehyde dehydrogenase: gabD, CpP54B96_1964.
Succinate <=> Fumarate. Quinone + Succinate <=> Hydroquinone + Fumarate (R02164, EC 1.3.5.1). Catalysed by succinate dehydrogenase flavoprotein subunit: sdhA (CpP54B96_0247); succinate dehydrogenase iron-sulfur subunit: sdhB (CpP54B96_0248); succinate dehydrogenase cytochrome b subunit: sdhC (CpP54B96_0246).
Pyruvate => Acetyl-CoA. Acetyl-CoA + Formate <=> CoA + Pyruvate (R00212, EC 2.3.1.54). Catalysed by formate C-acetyltransferase: pflB (CpP54B96_0256).
Pyruvate => (S)-2-Acetolactate. (S)-2-Acetolactate + CO2 <=> 2 Pyruvate (R00226, EC 2.2.1.6). Catalysed by acetolactate synthase I/III small subunit: ilvH (CpP54B96_0903).
(S)-2-Acetolactate => (R)-Acetoin. (S)-2-Acetolactate <=> (R)-Acetoin + CO2 (R02948, EC 4.1.1.5). Catalysed by acetolactate decarboxylase: alsD (CpP54B96_0798).
Succinyl-CoA <=> Succinate. Succinyl-CoA + Acetate <=> Acetyl-CoA + Succinate (R10343, EC 2.8.3.18). Catalysed by succinyl-CoA:acetate CoA-transferase: cat1 (CpP54B96_1736).
